One subsystem of Path2Models BMID000000141535, a genome-scale metabolic model of Sulfolobus islandicus (strain M.14.25 / Kamchatka #1): 18 reactions and 28 genes.
The model assigns no subsystems; reactions are grouped by the KEGG pathway of their KEGG reaction, so a group may be only a fragment of its pathway. Arrows are two-way because the pipeline did not curate directions.

- D-fructofuranose 1,6-bisphosphate(4-) <-> D-glyceraldehyde 3-phosphate + glycerone phosphate in the intracellular. D-fructose-1,6-bisphosphate D-glyceraldehyde-3-phosphate-lyase (glycerone-phosphate-forming) (EC 4.1.2.13), encoded by fbp [M1425_1845] or M1425_RS10735 [M1425_2138] or MetaCyc_GI7C_2222_MONOMER.
- glycerone phosphate <-> D-glyceraldehyde 3-phosphate in the intracellular. D-glyceraldehyde-3-phosphate aldose-ketose-isomerase (EC 5.3.1.1), encoded by tpiA [M1425_2718] or MetaCyc_GI7C_2821_MONOMER.
- H(+) + NADH(2-) + 3-phosphonato-D-glyceroyl phosphate(4-) <-> D-glyceraldehyde 3-phosphate + NAD(+) + phosphate in the intracellular. D-glyceraldehyde-3-phosphate:NAD+ oxidoreductase (phosphorylating) (EC 1.2.1.12, 1.2.1.13, 1.2.1.59), encoded by M1425_RS07870 [M1425_1581].
- H(+) + 3-phosphonato-D-glyceroyl phosphate(4-) + NADPH <-> NADP(+) + D-glyceraldehyde 3-phosphate + phosphate in the intracellular. D-glyceraldehyde-3-phosphate:NADP+ oxidoreductase (phosphorylating) (EC 1.2.1.13, 1.2.1.59), encoded by M1425_RS07870 [M1425_1581] or MetaCyc_GI7C_1629_MONOMER.
- sedoheptulose 7-phosphate(2-) + D-glyceraldehyde 3-phosphate <-> D-xylulose 5-phosphate(2-) + D-ribose 5-phosphate in the intracellular. Sedoheptulose-7-phosphate:D-glyceraldehyde-3-phosphate glycolaldehyde transferase (EC 2.2.1.1), encoded by M1425_RS09010 [M1425_1800] or M1425_RS09015 [M1425_1801] or MetaCyc_GI7C_863_MONOMER or MetaCyc_GI7C_1861_MONOMER or MetaCyc_GI7C_1862_MONOMER or MetaCyc_GI7C_2640_MONOMER.
- D-ribulose 5-phosphate(2-) <-> D-ribose 5-phosphate in the intracellular. D-ribose-5-phosphate aldose-ketose-isomerase (EC 5.3.1.20, 5.3.1.6), encoded by rpiA [M1425_1244] or MetaCyc_GI7C_1276_MONOMER.
- D-xylulose 5-phosphate(2-) + D-erythrose 4-phosphate(2-) <-> D-glyceraldehyde 3-phosphate + beta-D-fructofuranose 6-phosphate(2-) in the intracellular. D-Fructose 6-phosphate:D-glyceraldehyde-3-phosphate glycolaldehyde transferase (EC 2.2.1.1), encoded by M1425_RS09010 [M1425_1800] or M1425_RS09015 [M1425_1801] or MetaCyc_GI7C_863_MONOMER or MetaCyc_GI7C_1861_MONOMER or MetaCyc_GI7C_1862_MONOMER or MetaCyc_GI7C_2640_MONOMER.
- H2O + D-fructofuranose 1,6-bisphosphate(4-) <-> beta-D-fructofuranose 6-phosphate(2-) + phosphate in the intracellular. D-Fructose-1,6-bisphosphate 1-phosphohydrolase (EC 3.1.3.11), encoded by fbp [M1425_1845].
- H(+) + oxaloacetate + NADPH <-> NADP(+) + (S)-malate in the intracellular. (S)-malate:NADP+ oxidoreductase (EC 1.1.1.299, 1.1.1.82), encoded by M1425_RS13635 [M1425_2725] or MetaCyc_GI7C_443_MONOMER or MetaCyc_GI7C_2828_MONOMER.
- H(+) + NADH(2-) + oxaloacetate <-> NAD(+) + (S)-malate in the intracellular. (S)-malate:NAD+ oxidoreductase (EC 1.1.1.299, 1.1.1.37, 1.1.1.38), encoded by M1425_RS13635 [M1425_2725] or MetaCyc_GI7C_1632_MONOMER.
- NAD(+) + (S)-malate <-> NADH(2-) + CO(2) + pyruvate in the intracellular. (S)-malate:NAD+ oxidoreductase (decarboxylating) (EC 1.1.1.38, 1.1.1.39, 1.1.1.40, 4.1.1.3), encoded by M1425_RS12215 [M1425_2439] or MetaCyc_GI7C_443_MONOMER or MetaCyc_GI7C_2828_MONOMER.
- H(+) + oxaloacetate + phosphate <-> CO(2) + H2O + phosphoenolpyruvate in the intracellular. phosphate:oxaloacetate carboxy-lyase (adding phosphate;phosphoenolpyruvate-forming) (EC 4.1.1.31), encoded by ppcA [M1425_0069] or M1425_RS01960 [M1425_0395].
- CO(2) + ADP + phosphoenolpyruvate <-> ATP + oxaloacetate in the intracellular. ATP:oxaloacetate carboxy-lyase (transphosphorylating;phosphoenolpyruvate-forming) (EC 4.1.1.49), encoded by ppcA [M1425_0069] or M1425_RS01960 [M1425_0395] or MetaCyc_GI7C_69_MONOMER.
- oxaloacetate + L-glutamate <-> 2-oxoglutarate + L-aspartate(1-) in the intracellular. L-Aspartate:2-oxoglutarate aminotransferase (EC 2.6.1.1), encoded by M1425_RS06535 [M1425_1325] or MetaCyc_GI7C_1360_MONOMER.
- pyruvate + L-glutamate <-> 2-oxoglutarate + L-alanine zwitterion in the intracellular. L-Alanine:2-oxoglutarate aminotransferase (EC 2.6.1.2), encoded by M1425_RS06535 [M1425_1325].
- CO(2) + pyruvate + NADPH <-> NADP(+) + (S)-malate in the intracellular. (S)-Malate:NADP+ oxidoreductase(oxaloacetate-decarboxylating) (EC 1.1.1.38, 1.1.1.39, 1.1.1.40, 4.1.1.3), encoded by MetaCyc_GI7C_443_MONOMER or MetaCyc_GI7C_2828_MONOMER or MetaCyc_GI7C_2535_MONOMER.
- D-erythrose 4-phosphate(2-) + glycerone phosphate <-> sedoheptulose 1,7-bisphosphate(4-) in the intracellular. Sedoheptulose 1,7-bisphosphate D-glyceraldehyde-3-phosphate-lyase (EC 4.1.2.-, 4.1.2.13), encoded by fbp [M1425_1845] or M1425_RS10735 [M1425_2138].
- 3-phosphonato-D-glyceroyl phosphate(4-) + ADP <-> 3-phospho-D-glycerate + ATP in the intracellular. ATP:3-phospho-D-glycerate 1-phosphotransferase (EC 2.7.2.3), encoded by M1425_RS07865 [M1425_1580] or MetaCyc_GI7C_1628_MONOMER.

Subsystem: Carbon fixation in photosynthetic organisms